One subsystem of NT5074 (franciscozorrilla/melanie_screen_GEMs), a genome-scale metabolic model of an organism or community that the file does not name: 4 reactions.
The model file names no subsystems; reactions are grouped by the subsystem or pathway that their identifiers have in BiGG, VMH, KEGG or MetaCyc, so a group may be only a fragment of its pathway.

reaction | equation | compartment | EC | gene rule | PMID
FAO10 | ATP + 9 Coenzyme A + 7 Flavin adenine dinucleotide oxidized + 8 H2O + 8 Nicotinamide adenine dinucleotide + Octadecenoate (n-C18:1) => 9 Acetyl-CoA + AMP + 7 Flavin adenine dinucleotide reduced + 8 H+ + 8 Nicotinamide adenine dinucleotide - reduced + Diphosphate | cytosol | - | - | -
FAO11 | ATP + 8 Coenzyme A + 6 Flavin adenine dinucleotide oxidized + 7 H2O + Hexadecenoate (n-C16:1) + 7 Nicotinamide adenine dinucleotide => 8 Acetyl-CoA + AMP + 6 Flavin adenine dinucleotide reduced + 7 H+ + 7 Nicotinamide adenine dinucleotide - reduced + Diphosphate | cytosol | - | - | -
PLIPA1E180 | H2O + Phosphatidylethanolamine (dioctadecanoyl, n-C18:0) => 2-Acyl-sn-glycero-3-phosphoethanolamine (n-C18:0) + H+ + Octadecanoate (n-C18:0) | cytosol | 3.1.1.32 | - | -
FAS200 | 3 H+ + Malonyl-CoA + 2 Nicotinamide adenine dinucleotide phosphate - reduced + Octadecanoate (n-C18:0) => CO2 + Coenzyme A + H2O + 2 Nicotinamide adenine dinucleotide phosphate + Arachidic acid | cytosol | - | - | -

Subsystem: Fatty Acid Metabolism